Pathway: Fructose and mannose metabolism - Streptococcus pneumoniae SPN994039 (serotype 3)
KEGG pathway spno00051
Organism: Streptococcus pneumoniae SPN994039 (serotype 3) (Prokaryotes > Bacteria > Bacilli > Streptococcus)
Derived from the reference map by orthology, which does not show that the pathway is active here.
Class: Metabolism > Carbohydrate metabolism

Reactions:
  D-Fructose 6-phosphate <=> D-Mannose 6-phosphate. D-Mannose 6-phosphate <=> D-Fructose 6-phosphate (R00772, EC 5.3.1.8). Catalysed by mannose-6-phosphate isomerase: pmi (SPN994039_06580).
  D-Fructose => D-Fructose 6-phosphate. ATP + D-Fructose <=> ADP + D-Fructose 6-phosphate (R00760, EC 2.7.1.4). Catalysed by fructokinase: scrK (SPN994039_15010).
  D-Fructose 6-phosphate => D-Fructose 1,6-bisphosphate. ATP + D-Fructose 6-phosphate <=> ADP + D-Fructose 1,6-bisphosphate (R00756, EC 2.7.1.11). Catalysed by 6-phosphofructokinase 1: pfk (SPN994039_07940).
  D-Fructose 1,6-bisphosphate <=> D-Glyceraldehyde 3-phosphate. D-Fructose 1,6-bisphosphate <=> Glycerone phosphate + D-Glyceraldehyde 3-phosphate (R01068, EC 4.1.2.13). Catalysed by fructose-bisphosphate aldolase, class II: fba (SPN994039_05440).
  D-Glyceraldehyde 3-phosphate <=> Glycerone phosphate (R01015, EC 5.3.1.1). Catalysed by triosephosphate isomerase (TIM): tpi (SPN994039_13720).
  D-Fructose 1-phosphate <=> Glycerone phosphate + D-Glyceraldehyde (R02568, EC 4.1.2.13). Catalysed by fructose-bisphosphate aldolase, class II: fba.
  D-Fructose 1-phosphate => D-Fructose 1,6-bisphosphate. ATP + D-Fructose 1-phosphate <=> ADP + D-Fructose 1,6-bisphosphate (R13203, EC 2.7.1.56). Catalysed by 1-phosphofructokinase: fruK (SPN994039_07750).
  D-Fructose => D-Fructose 1-phosphate. Protein N(pi)-phospho-L-histidine + D-Fructose <=> Protein histidine + D-Fructose 1-phosphate (R03232, EC 2.7.1.202). Catalysed by fructose PTS system EIIA component: SPN994039_14100; fructose PTS system EIIB component: SPN994039_14090; fructose PTS system EIIBC or EIIC component: fruA (SPN994039_07760), SPN994039_14080.
  D-Mannose => D-Mannose 6-phosphate. Protein N(pi)-phospho-L-histidine + D-Mannose <=> Protein histidine + D-Mannose 6-phosphate (R02630, EC 2.7.1.191). Catalysed by mannose PTS system EIIA component: SPN994039_01070; mannose PTS system EIIAB component: manL (SPN994039_02970); mannose PTS system EIIC component: SPN994039_01050, manM (SPN994039_02960); mannose PTS system EIID component: SPN994039_01060, manN (SPN994039_02950).
  L-Rhamnulose => L-Rhamnulose 1-phosphate. ATP + L-Rhamnulose <=> ADP + L-Rhamnulose 1-phosphate (R03014, EC 2.7.1.5). Catalysed by rhamnulokinase: fucK (SPN994039_19050).
  L-Fucose <=> L-Fuculose (R03163, EC 5.3.1.25, 5.3.1.3). Catalysed by L-fucose/D-arabinose isomerase: fucI (SPN994039_18960).
  L-Fuculose 1-phosphate => (S)-Lactaldehyde + Glycerone phosphate. L-Fuculose 1-phosphate <=> Glycerone phosphate + (S)-Lactaldehyde (R02262, EC 4.1.2.17). Catalysed by L-fuculose-phosphate aldolase: SPN994039_18970.
  D-Allulose 6-phosphate <=> D-Fructose 6-phosphate (R09031, EC 5.1.3.-). Catalysed by D-allulose-6-phosphate 3-epimerase: SPN994039_14070.
